# Biosynthesis of nucleotide sugars - Fragaria vesca (woodland strawberry)
KEGG pathway fve01250
Organism: Fragaria vesca (woodland strawberry) (Eukaryotes > Plants > Eudicots > Rose family)
Projected from a reference pathway through KEGG orthologs, so not all of it need apply to this organism.
Class: Pathway map

UDP-GlcNAc biosynthesis, eukaryotes, Fru-6P => UDP-GlcNAc (module M00892, complete in this genome):
Step 1: D-Fructose 6-phosphate => D-Glucosamine 6-phosphate. L-Glutamine + D-Fructose 6-phosphate <=> L-Glutamate + D-Glucosamine 6-phosphate (R00768, EC 2.6.1.16). Catalysed by glutamine---fructose-6-phosphate transaminase (isomerizing): 101291541.
Step 2: D-Glucosamine 6-phosphate => N-Acetyl-D-glucosamine 6-phosphate. Acetyl-CoA + D-Glucosamine 6-phosphate <=> CoA + N-Acetyl-D-glucosamine 6-phosphate (R02058, EC 2.3.1.4). Catalysed by glucosamine-phosphate N-acetyltransferase: 101293606.
Step 3: N-Acetyl-D-glucosamine 6-phosphate <=> N-Acetyl-alpha-D-glucosamine 1-phosphate (R08193, EC 5.4.2.3). Catalysed by phosphoacetylglucosamine mutase: 101295338.
Step 4: N-Acetyl-alpha-D-glucosamine 1-phosphate => UDP-N-acetyl-alpha-D-glucosamine. UTP + N-Acetyl-alpha-D-glucosamine 1-phosphate <=> Diphosphate + UDP-N-acetyl-alpha-D-glucosamine (R00416, EC 2.7.7.23). Catalysed by UDP-N-acetylglucosamine/UDP-N-acetylgalactosamine diphosphorylase: 101295983.

UDP-Glc biosynthesis, Glc => UDP-Glc (module M00549, complete in this genome):
Step 1: alpha-D-Glucose => alpha-D-Glucose 6-phosphate. ATP + alpha-D-Glucose <=> ADP + alpha-D-Glucose 6-phosphate (R01786, EC 2.7.1.1). Catalysed by hexokinase: 101297661, 101302670, 101304625, 101308249.
Step 2: alpha-D-Glucose 6-phosphate => D-Glucose 1-phosphate. D-Glucose 1-phosphate <=> alpha-D-Glucose 6-phosphate (R00959, EC 5.4.2.2). Catalysed by phosphoglucomutase: 101302642, 101306763.
Step 3: D-Glucose 1-phosphate => UDP-glucose. UTP + D-Glucose 1-phosphate <=> Diphosphate + UDP-glucose (R00289, EC 2.7.7.64, 2.7.7.9). Catalysed by UTP--glucose-1-phosphate uridylyltransferase: 101292634, 101297878; UDP-sugar pyrophosphorylase: 101297604.

UDP-Xyl/L-Ara biosynthesis, UDP-Glc => UDP-Xyl => UDP-L-Ala (module M00997, complete in this genome):
Step 1: UDP-glucose => UDP-glucuronate. UDP-glucose + H2O + 2 NAD+ <=> UDP-glucuronate + 2 NADH + 2 H+ (R00286, EC 1.1.1.22). Catalysed by UDPglucose 6-dehydrogenase: 101291231, 101291759, 101292899, 101311843, 105350189.
Step 2: UDP-glucuronate => UDP-D-xylose. UDP-glucuronate <=> UDP-D-xylose + CO2 (R01384, EC 4.1.1.35). Catalysed by UDP-glucuronate decarboxylase: 101291964, 101294341, 101294461, 101308244, 101311976; UDP-apiose/xylose synthase: 101301757.
Step 3: UDP-D-xylose <=> UDP-L-arabinose. UDP-L-arabinose <=> UDP-D-xylose (R01473, EC 5.1.3.5). Catalysed by UDP-arabinose 4-epimerase: 101297122, 101304202.

UDP-L-Rha biosynthesis, UDP-Glc => UDP-L-Rha (module M01021, complete in this genome):
Step 1: UDP-glucose => UDP-4-dehydro-6-deoxy-D-glucose. UDP-glucose <=> UDP-4-dehydro-6-deoxy-D-glucose + H2O (R00293, EC 4.2.1.76). Catalysed by UDP-glucose 4,6-dehydratase: 101291504, 101302674, 101311653.
Step 2: UDP-4-dehydro-6-deoxy-D-glucose <=> UDP-4-keto-rhamnose (R08704, EC 1.1.1.-, 5.1.3.-). Catalysed by 3,5-epimerase/4-reductase: 101295808.
Step 3: UDP-4-keto-rhamnose => UDP-L-rhamnose. UDP-4-keto-rhamnose + NADPH + H+ <=> UDP-L-rhamnose + NADP+ (R08705, EC 1.1.1.-). Catalysed by 3,5-epimerase/4-reductase: 101295808.

UDP-GlcA biosynthesis, myo-inositol => GlcA => UDP-GlcA (module M00994, complete in this genome):
Step 1: myo-Inositol => D-Glucuronate. myo-Inositol + Oxygen <=> D-Glucuronate + H2O (R01184, EC 1.13.99.1). Catalysed by inositol oxygenase: 101293781, 101295239, 101302448, 101304030, 101306622.
Step 2: D-Glucuronate => D-Glucuronate 1-phosphate. ATP + D-Glucuronate <=> ADP + D-Glucuronate 1-phosphate (R01476, EC 2.7.1.43). Catalysed by glucuronokinase: 101309753.
Step 3: D-Glucuronate 1-phosphate => UDP-glucuronate. UTP + D-Glucuronate 1-phosphate <=> Diphosphate + UDP-glucuronate (R01381, EC 2.7.7.64). Catalysed by UDP-sugar pyrophosphorylase: 101297604.

GDP-Man biosynthesis, Man => GDP-Man (module M01015, complete in this genome):
Step 1: D-Mannose => D-Mannose 6-phosphate. ATP + D-Mannose <=> ADP + D-Mannose 6-phosphate (R01326, EC 2.7.1.1). Catalysed by hexokinase: 101297661, 101302670, 101304625, 101308249.
Step 2: D-Mannose 6-phosphate <=> D-Mannose 1-phosphate (R01818, EC 5.4.2.8). Catalysed by phosphomannomutase: 101310738.
Step 3: D-Mannose 1-phosphate => GDP-mannose. GTP + D-Mannose 1-phosphate <=> Diphosphate + GDP-mannose (R00885, EC 2.7.7.13). Catalysed by mannose-1-phosphate guanylyltransferase: 101301200, 101307053, 101314646.

UDP-L-Ara biosynthesis, L-Ala => UDP-L-Ala (module M00998, complete in this genome):
Step 1: L-Arabinose => beta-L-Arabinose 1-phosphate. ATP + L-Arabinose <=> ADP + beta-L-Arabinose 1-phosphate (R01754, EC 2.7.1.46). Catalysed by L-arabinokinase: 101314431.
Step 2: beta-L-Arabinose 1-phosphate => UDP-L-arabinose. UTP + beta-L-Arabinose 1-phosphate <=> Diphosphate + UDP-L-arabinose (R03077, EC 2.7.7.64). Catalysed by UDP-sugar pyrophosphorylase: 101297604.

GDP-L-Fuc biosynthesis, GDP-Man => GDP-L-Fuc (module M01016, complete in this genome):
Step 1: GDP-mannose => GDP-4-dehydro-6-deoxy-D-mannose. GDP-mannose <=> GDP-4-dehydro-6-deoxy-D-mannose + H2O (R00888, EC 4.2.1.47). Catalysed by GDPmannose 4,6-dehydratase: 101303359.
Step 2: GDP-4-dehydro-6-deoxy-D-mannose => GDP-L-fucose. GDP-L-fucose + NADP+ <=> GDP-4-dehydro-6-deoxy-D-mannose + NADPH + H+ (R05692, EC 1.1.1.271). Catalysed by GDP-L-fucose synthase: 101303112.

GDP-L-Fuc biosynthesis, L-Fuc => GDP-L-Fuc (module M01001, complete in this genome):
Step 1: L-Fucose => L-Fucose 1-phosphate. ATP + L-Fucose <=> ADP + L-Fucose 1-phosphate (R03161, EC 2.7.1.52). Catalysed by fucokinase / fucose-1-phosphate guanylyltransferase: 101313747.
Step 2: L-Fucose 1-phosphate => GDP-L-fucose. GTP + L-Fucose 1-phosphate <=> Diphosphate + GDP-L-fucose (R01951, EC 2.7.7.30). Catalysed by fucokinase / fucose-1-phosphate guanylyltransferase: 101313747.

CMP-KDO biosynthesis, ribulose-5P => CMP-KDO (module M00063, partly present):
Step 1: D-Ribulose 5-phosphate => D-Arabinose 5-phosphate. D-Arabinose 5-phosphate <=> D-Ribulose 5-phosphate (R01530, EC 5.3.1.13). Catalysed by arabinose-5-phosphate isomerase: 101315007.
Step 2: D-Arabinose 5-phosphate => 3-Deoxy-D-manno-octulosonate 8-phosphate. 3-Deoxy-D-manno-octulosonate 8-phosphate + Orthophosphate <=> Phosphoenolpyruvate + D-Arabinose 5-phosphate + H2O (R03254, EC 2.5.1.55). Catalysed by 2-dehydro-3-deoxyphosphooctonate aldolase (KDO 8-P synthase): 101301235.
Step 3: 3-Deoxy-D-manno-octulosonate 8-phosphate => 3-Deoxy-D-manno-octulosonate. Reaction R03350. No gene is listed for this step.
Step 4: 3-Deoxy-D-manno-octulosonate => CMP-3-deoxy-D-manno-octulosonate. CTP + 3-Deoxy-D-manno-octulosonate <=> Diphosphate + CMP-3-deoxy-D-manno-octulosonate (R03351, EC 2.7.7.38). Catalysed by 3-deoxy-manno-octulosonate cytidylyltransferase (CMP-KDO synthetase): 101304753.

Further reactions:
  D-Fructose 6-phosphate <=> D-Mannose 6-phosphate. D-Mannose 6-phosphate <=> D-Fructose 6-phosphate (R00772, EC 5.3.1.8). Catalysed by mannose-6-phosphate isomerase: 101296775, 105351470.
  N-Acetyl-alpha-D-galactosamine 1-phosphate => UDP-N-acetyl-D-galactosamine. UTP + N-Acetyl-alpha-D-galactosamine 1-phosphate <=> Diphosphate + UDP-N-acetyl-D-galactosamine (R10183, EC 2.7.7.83). Catalysed by UDP-N-acetylglucosamine/UDP-N-acetylgalactosamine diphosphorylase: 101295983.
  N-Acetyl-D-glucosamine => N-Acetyl-D-glucosamine 6-phosphate. ATP + N-Acetyl-D-glucosamine <=> ADP + N-Acetyl-D-glucosamine 6-phosphate (R01201, EC 2.7.1.59). Catalysed by N-acetylglucosamine kinase: 101315362.
  alpha-D-Galactose 1-phosphate => UDP-alpha-D-galactose. UDP-glucose + alpha-D-Galactose 1-phosphate <=> D-Glucose 1-phosphate + UDP-alpha-D-galactose (R00955, EC 2.7.7.12). Catalysed by UDPglucose--hexose-1-phosphate uridylyltransferase: 101291091.
  UDP-glucuronate <=> UDP-D-galacturonate (R01385, EC 5.1.3.6). Catalysed by UDP-glucuronate 4-epimerase: 101293767, 101298360, 101298705, 101312817.
  UDP-glucose <=> UDP-alpha-D-galactose (R00291, EC 5.1.3.2). Catalysed by UDP-glucose 4-epimerase: 101290858, 101291142.
  D-Glucose 1-phosphate => ADP-glucose. ATP + D-Glucose 1-phosphate <=> Diphosphate + ADP-glucose (R00948, EC 2.7.7.27). Catalysed by glucose-1-phosphate adenylyltransferase: 101292866, 101295149, 101295282, 101297090, 101308455.
  GDP-mannose <=> GDP-L-galactose (R00889, EC 5.1.3.18). Catalysed by GDP-D-mannose 3', 5'-epimerase: 101304010.
  GDP-mannose <=> GDP-L-gulose (R07672, EC 5.1.3.18). Catalysed by GDP-D-mannose 3', 5'-epimerase: 101304010.
  alpha-D-Glucose 6-phosphate <=> D-Fructose 6-phosphate (R13199, EC 5.3.1.9). Catalysed by glucose-6-phosphate isomerase: 101301360, 101314663.
  UDP-glucose => UDP-6-sulfoquinovose. UDP-glucose + Sulfite <=> UDP-6-sulfoquinovose + H2O (R05775, EC 3.13.1.1). Catalysed by UDP-sulfoquinovose synthase: 101311063.
  UDP-glucuronate => UDP-apiose. UDP-glucuronate <=> UDP-apiose + CO2 (R01386). Catalysed by UDP-apiose/xylose synthase: 101301757.
  UDP-L-arabinose <=> UDP-L-arabinofuranose (R09009, EC 5.4.99.30). Catalysed by reversibly glycosylated polypeptide / UDP-arabinopyranose mutase: 101295043, 101306629, 101306933, 101314198.
  D-Fructose => D-Fructose 6-phosphate. ATP + D-Fructose <=> ADP + D-Fructose 6-phosphate (R00760, EC 2.7.1.1, 2.7.1.4). Catalysed by hexokinase: 101297661, 101302670, 101304625, 101308249; fructokinase: 101291585, 101304321, 101305498, 101306470, 101309789.
  D-Glucosamine => D-Glucosamine 6-phosphate. ATP + D-Glucosamine <=> ADP + D-Glucosamine 6-phosphate (R01961, EC 2.7.1.1). Catalysed by hexokinase: 101297661, 101302670, 101304625, 101308249.
  D-Galacturonate => 1-Phospho-alpha-D-galacturonate. ATP + D-Galacturonate <=> ADP + 1-Phospho-alpha-D-galacturonate (R01980, EC 2.7.1.44). Catalysed by galacturonokinase: 101309156.
  N-Acetyl-D-galactosamine => N-Acetyl-alpha-D-galactosamine 1-phosphate. N-Acetyl-D-galactosamine + ATP <=> N-Acetyl-alpha-D-galactosamine 1-phosphate + ADP (R08967, EC 2.7.1.157). Catalysed by N-acetylgalactosamine kinase: 101301951.

Modules complete in this genome:
  UDP-Glc biosynthesis, Glc => UDP-Glc (M00549)
  UDP-GlcNAc biosynthesis, eukaryotes, Fru-6P => UDP-GlcNAc (M00892)
  UDP-L-Ara biosynthesis, L-Ala => UDP-L-Ala (M00998)
  GDP-L-Fuc biosynthesis, GDP-Man => GDP-L-Fuc (M01016)
  UDP-Xyl/L-Ara biosynthesis, UDP-Glc => UDP-Xyl => UDP-L-Ala (M00997)
  UDP-GlcA/GalA biosynthesis, UDP-Glc => UDP-GlcA => UDP-GalA (M00999)
  UDP-L-Rha biosynthesis, UDP-Glc => UDP-L-Rha (M01021)
  UDP-GlcA biosynthesis, myo-inositol => GlcA => UDP-GlcA (M00994)
  UDP-GlcNAc biosynthesis, GlcNAc => UDP-GlcNAc (M01003)
  GDP-Man biosynthesis, Man => GDP-Man (M01015)
  GDP-L-Fuc biosynthesis, L-Fuc => GDP-L-Fuc (M01001)
  GDP-Man biosynthesis, Fru-6P => GDP-Man (M01000)
